Path2Models BMID000000140896: Phenylpropanoid biosynthesis
Organism: Streptococcus pneumoniae serotype A19 (strain TCH8431)
2 reactions and 1 gene.
The model assigns no subsystems; reactions are grouped by the KEGG pathway of their KEGG reaction, so a group may be only a fragment of its pathway. Arrows are two-way because the pipeline did not curate directions.

- H(+) + S-adenosyl-L-homocysteine + feruloyl-CoA ⇌ S-adenosyl-L-methionine + caffeoyl-CoA in the intracellular. S-Adenosyl-L-methionine:caffeoyl-CoA 3-O-methyltransferase (EC 2.1.1.104), encoded by MetaCyc_GH2H_1544_MONOMER.
- H2O + coumarin ⇌ H(+) + cis-2-coumarate in the intracellular. R04999, no gene assigned.